universe_cyanobacteria (cdanielmachado/carveme): Fatty acid activation
Organism: an organism or community that the file does not name
8 reactions.
The model file names no subsystems; reactions are grouped by the subsystem or pathway that their identifiers have in BiGG, VMH, KEGG or MetaCyc, so a group may be only a fragment of its pathway.

1. Fatty acid  CoA ligase  hexadecanoate (FACOAL160), EC 6.2.1.3
   ATP + CoA + Hexadecanoate (n-C16:0) => AMP + Palmitoyl-CoA (n-C16:0CoA) + Diphosphate  (cytosol)

2. Fatty acid  CoA ligase  hexadecenoate (FACOAL161)
   ATP + CoA + Hexadecenoate (n-C16:1) => AMP + Hexadecenoyl-CoA (n-C16:1CoA) + Diphosphate  (cytosol)

3. Fatty acid  CoA ligase  octadecanoate (FACOAL180), EC 6.2.1.3
   ATP + CoA + Octadecanoate (n-C18:0) => AMP + Diphosphate + Stearoyl-CoA (n-C18:0CoA)  (cytosol)

4. Fatty acid  CoA ligase  octadecenoate (FACOAL181)
   ATP + CoA + Octadecenoate (n-C18:1) => AMP + Octadecenoyl-CoA (n-C18:1CoA) + Diphosphate  (cytosol)

5. Fatty-acid--CoA ligase (FACOAL1812)
   ATP + CoA + Vaccenic acid => AMP + Diphosphate + Vaccenyl coenzyme A  (cytosol)

6. Linoleic acid:CoA ligase (AMP-forming) (FACOAL1821), EC 6.2.1.3
   ATP + CoA + Linoleic acid (all cis C18:2) n-6 + H+ => AMP + Linoleic coenzyme A + Diphosphate  (cytosol)

7. Fatty-acid--CoA ligase (FACOAL200)
   Arachidic acid + ATP + CoA <=> AMP + Arachidyl coenzyme A + Diphosphate  (cytosol)

8. Fatty-acid--CoA ligase (octanoate) (FACOAL80), EC 6.2.1.3
   ATP + CoA + Octanoate (n-C8:0) => AMP + Octanoyl-CoA (n-C8:0CoA) + Diphosphate  (cytosol)